Path2Models BMID000000142724: genome-scale metabolic model of Riemerella anatipestifer (strain ATCC 11845 / DSM 15868 / JCM 9532 / NCTC 11014)
Generated automatically from KEGG and MetaCyc with the SuBliMinaL Toolbox for the Path2Models project (PMID 24180668). The file also holds 686 placeholder transport steps without genes, one for each metabolite, which are not listed.

The model has 647 reactions, 1314 metabolites and 351 genes. Metabolites by compartment: intracellular 641, extracellular 640, biomass 33.
The model assigns no subsystems; reactions are grouped by the KEGG pathway of their KEGG reaction, so a group may be only a fragment of its pathway. Arrows are two-way because the pipeline did not curate directions.

Subsystems (reactions, genes):
- Purine metabolism: 71, 50
- Pyrimidine metabolism: 61, 37
- Fatty acid biosynthesis: 42, 16
- Glycolysis / Gluconeogenesis: 31, 23
- Phenylalanine, tyrosine and tryptophan biosynthesis: 28, 19
- Citrate cycle (TCA cycle): 25, 19
- Pyruvate metabolism: 24, 23
- Alanine, aspartate and glutamate metabolism: 24, 18
- One carbon pool by folate: 24, 14
- Carbon fixation pathways in prokaryotes: 22, 34
- Folate biosynthesis: 22, 12
- Aminoacyl-tRNA biosynthesis: 22, 22
- Cysteine and methionine metabolism: 21, 18
- Arginine and proline metabolism: 20, 14
- Carbon fixation in photosynthetic organisms: 19, 18
- Glycine, serine and threonine metabolism: 19, 22
- Methane metabolism: 18, 23
- Pentose phosphate pathway: 14, 11
- Amino sugar and nucleotide sugar metabolism: 14, 13
- Valine, leucine and isoleucine degradation: 14, 14
- Pantothenate and CoA biosynthesis: 14, 9
- Peptidoglycan biosynthesis: 14, 10
- Lysine biosynthesis: 13, 11
- Nicotinate and nicotinamide metabolism: 13, 9
- Biotin metabolism: 13, 8
- Fatty acid degradation: 12, 7
- Butanoate metabolism: 12, 16
- Lipopolysaccharide biosynthesis: 12, 11
- Porphyrin and chlorophyll metabolism: 12, 12
- Reactions with no subsystem: 11, 20
- Glyoxylate and dicarboxylate metabolism: 11, 11
- Nitrogen metabolism: 11, 11
- Terpenoid backbone biosynthesis: 10, 7
- Ubiquinone and other terpenoid-quinone biosynthesis: 10, 10
- Phenylalanine metabolism: 10, 8
- Sulfur metabolism: 9, 6
- Riboflavin metabolism: 9, 5
- Fructose and mannose metabolism: 8, 6
- Fatty acid elongation: 8, 4
- Tyrosine metabolism: 8, 7
- Vitamin B6 metabolism: 8, 4
- Galactose metabolism: 7, 4
- Glycerophospholipid metabolism: 7, 5
- Valine, leucine and isoleucine biosynthesis: 7, 2
- Selenocompound metabolism: 7, 8
- Glutathione metabolism: 7, 5
- Thiamine metabolism: 7, 5
- Propanoate metabolism: 6, 8
- Lysine degradation: 6, 7
- Tryptophan metabolism: 6, 9
- D-Glutamine and D-glutamate metabolism: 6, 8
- Starch and sucrose metabolism: 5, 5
- Biosynthesis of unsaturated fatty acids: 5, 6
- Cyanoamino acid metabolism: 5, 6
- Streptomycin biosynthesis: 5, 7
- Polyketide sugar unit biosynthesis: 4, 5
- Lipoic acid metabolism: 4, 2
- Synthesis and degradation of ketone bodies: 3, 4
- Benzoate degradation: 3, 4
- Taurine and hypotaurine metabolism: 3, 6
- Glucosinolate biosynthesis: 3, 2
- Arachidonic acid metabolism: 3, 2
- Phenylpropanoid biosynthesis: 3, 1
- Inositol phosphate metabolism: 2, 2
- Pentose and glucuronate interconversions: 2, 2
- Ascorbate and aldarate metabolism: 2, 2
- Styrene degradation: 2, 2
- Novobiocin biosynthesis: 2, 4
- Isoquinoline alkaloid biosynthesis: 2, 3
- Tropane, piperidine and pyridine alkaloid biosynthesis: 2, 3
- beta-Alanine metabolism: 2, 2
- Phosphonate and phosphinate metabolism: 2, 2
- D-Alanine metabolism: 2, 2
- Aminobenzoate degradation: 2, 4
- Biosynthesis of siderophore group nonribosomal peptides: 1, 1
- Atrazine degradation: 1, 3
- Caprolactam degradation: 1, 1
- Benzoxazinoid biosynthesis: 1, 1
- Butirosin and neomycin biosynthesis: 1, 2
- Biosynthesis of vancomycin group antibiotics: 1, 1
- Glycerolipid metabolism: 1, 1
- Tetracycline biosynthesis: 1, 4
- Aflatoxin biosynthesis: 1, 4
- Zeatin biosynthesis: 1, 1
- N-Glycan biosynthesis: 1, 2
- Biosynthesis of ansamycins: 1, 2
- Geraniol degradation: 1, 1

Biomass reaction BIOMASS_REACTION: glycine + L-tyrosine zwitterion + L-aspartate(1-) + L-lysinium(1+) + L-threonine zwitterion + L-isoleucine zwitterion + L-leucine zwitterion + L-valine zwitterion + L-argininium(1+) + L-asparagine zwitterion + glutamate(1-) + L-glutamine zwitterion + L-proline + L-histidine zwitterion + L-alanine zwitterion + L-serine + L-cysteine zwitterion + L-methionine zwitterion + L-phenylalanine + L-tryptophan zwitterion + AMP + GMP(3-) + CMP + UMP(2-) + dAMP + dGMP(2-) + dCMP(2-) + dTMP + glycogen + ATP => ADP + phosphate + biomass